Glyoxylate and dicarboxylate metabolism in Nocardioides sp. T5
Subsystem of Nocardioides sp. T5 (Dengtongchu/Genome-metabolic-model), a genome-scale metabolic model of Nocardioides sp. T5. It holds 3 reactions and 6 genes.
The model file names no subsystems; reactions are grouped by the subsystem or pathway that their identifiers have in BiGG, VMH, KEGG or MetaCyc, so a group may be only a fragment of its pathway.

1. Glycolate oxidase, EC 1.1.3.15
   Glycolate + O2 -> Glyoxylate + Hydrogen peroxide  (cytosol)
   Genes: XPB93104_1 or XPB93742_1
   Rhea 25311, 25312; KEGG R00475; MetaNetX MNXR100338

2. Glyoxylate oxidase
   Glyoxylate + H2O + NAD+ -> 2 H+ + NADH + Oxalate  (cytosol)
   Genes: XPB95484_1 or XPB95999_1
   MetaNetX MNXR100304

3. (3R)-3-Hydroxybutanoyl-CoA hydro-lyase, EC 4.2.1.55
   (R)-3-Hydroxybutyryl-CoA <-> Crotonoyl-CoA + H2O  (cytosol)
   Genes: XPB95479_1 or XPB95942_1
   MetaNetX MNXR94890

Genes: XPB95484_1, XPB95999_1, XPB93104_1, XPB93742_1, XPB95479_1, XPB95942_1